A KEGG organism pathway
Organism: Buttiauxella selenatireducens (Prokaryotes > Bacteria > Enterobacteria > Buttiauxella)
Derived from the reference map by orthology, which does not show that the pathway is active here.
Only part of this genome's gene assignments is listed here. (part 3 of 8)

Reaction sequence 19 (genes listed for only part of it):
6) Glutaryl-[acp] methyl ester <=> 3-Ketopimeloyl-[acp] methyl ester. Glutaryl-[acp] methyl ester + Malonyl-[acyl-carrier protein] <=> 3-Ketopimeloyl-[acp] methyl ester + CO2 + Acyl-carrier protein (R10119, EC 2.3.1.179). Catalysed by 3-oxoacyl-[acyl-carrier-protein] synthase II: fabF.
7) 3-Ketopimeloyl-[acp] methyl ester <=> 3-Hydroxypimeloyl-[acp] methyl ester. Reaction R10120.
8) 3-Hydroxypimeloyl-[acp] methyl ester <=> Enoylpimeloyl-[acp] methyl ester. 3-Hydroxypimeloyl-[acp] methyl ester <=> Enoylpimeloyl-[acp] methyl ester + H2O (R10121, EC 4.2.1.59). Catalysed by 3-hydroxyacyl-[acyl-carrier-protein] dehydratase: fabZ.
9) Enoylpimeloyl-[acp] methyl ester <=> Pimeloyl-[acyl-carrier protein] methyl ester. Enoylpimeloyl-[acp] methyl ester + NADPH + H+ <=> Pimeloyl-[acyl-carrier protein] methyl ester + NADP+ (R10122, EC 1.3.1.10). Catalysed by enoyl-[acyl-carrier protein] reductase I: fabI.
10) Pimeloyl-[acyl-carrier protein] methyl ester <=> Pimeloyl-[acyl-carrier protein]. Pimeloyl-[acyl-carrier protein] methyl ester + H2O <=> Pimeloyl-[acyl-carrier protein] + Methanol (R09725, EC 3.1.1.85). Catalysed by pimeloyl-[acyl-carrier protein] methyl ester esterase: bioH (RHD99_01470).

Reaction sequence 20:
1) L-Glutamyl-tRNA(Glu) <=> (S)-4-Amino-5-oxopentanoate. Reaction R04109 (hemA), as in step 2 of reaction sequence 6.
2) (S)-4-Amino-5-oxopentanoate <=> 5-Aminolevulinate. Reaction R02272 (hemL), as in step 3 of reaction sequence 6.
3) 5-Aminolevulinate <=> Porphobilinogen. Reaction R00036 (hemB), as in step 4 of reaction sequence 6.
4) Porphobilinogen <=> Hydroxymethylbilane. Reaction R00084 (hemC), as in step 5 of reaction sequence 6.
5) Hydroxymethylbilane <=> Uroporphyrinogen III. Reaction R03165 (hemD), as in step 6 of reaction sequence 6.
6) Uroporphyrinogen III <=> Precorrin 2. 2 S-Adenosyl-L-methionine + Uroporphyrinogen III <=> 2 S-Adenosyl-L-homocysteine + Precorrin 2 (R03194, EC 2.1.1.107). Catalysed by uroporphyrin-III C-methyltransferase / precorrin-2 dehydrogenase / sirohydrochlorin ferrochelatase: cysG (RHD99_01650); uroporphyrin-III C-methyltransferase: cobA (RHD99_04830); uroporphyrin-III C-methyltransferase: hemX (RHD99_22910).
7) Precorrin 2 <=> Sirohydrochlorin. Precorrin 2 + NAD+ <=> Sirohydrochlorin + NADH + H+ (R03947, EC 1.3.1.76). Catalysed by uroporphyrin-III C-methyltransferase / precorrin-2 dehydrogenase / sirohydrochlorin ferrochelatase: cysG.
8) Sirohydrochlorin <=> Siroheme. Siroheme + 2 H+ <=> Fe2+ + Sirohydrochlorin (R02864, EC 4.99.1.4). Catalysed by uroporphyrin-III C-methyltransferase / precorrin-2 dehydrogenase / sirohydrochlorin ferrochelatase: cysG.

Reaction sequence 21:
1) GTP <=> Formamidopyrimidine nucleoside triphosphate. Reaction R00428 (folE), as in step 1 of reaction sequence 3.
2) Formamidopyrimidine nucleoside triphosphate <=> 2,5-Diaminopyrimidine nucleoside triphosphate. Reaction R05046 (folE), as in step 2 of reaction sequence 3.
3) 2,5-Diaminopyrimidine nucleoside triphosphate <=> 2,5-Diamino-6-(5'-triphosphoryl-3',4'-trihydroxy-2'-oxopentyl)-amino-4-oxopyrimidine. Reaction R05048 (folE), as in step 3 of reaction sequence 3.
4) 2,5-Diamino-6-(5'-triphosphoryl-3',4'-trihydroxy-2'-oxopentyl)-amino-4-oxopyrimidine <=> 7,8-Dihydroneopterin 3'-triphosphate. Reaction R04639 (folE), as in step 4 of reaction sequence 3.
5) 7,8-Dihydroneopterin 3'-triphosphate <=> 6-Carboxy-5,6,7,8-tetrahydropterin. 7,8-Dihydroneopterin 3'-triphosphate + H2O <=> 6-Carboxy-5,6,7,8-tetrahydropterin + Acetaldehyde + Triphosphate (R09959, EC 4.1.2.50). Catalysed by 6-pyruvoyltetrahydropterin/6-carboxytetrahydropterin synthase: queD (RHD99_04405).
6) 6-Carboxy-5,6,7,8-tetrahydropterin <=> 7-Carboxy-7-carbaguanine. 6-Carboxy-5,6,7,8-tetrahydropterin <=> 7-Carboxy-7-carbaguanine + Ammonia (R10002, EC 4.3.99.3). Catalysed by 7-carboxy-7-deazaguanine synthase: queE (RHD99_04400).
7) 7-Carboxy-7-carbaguanine <=> 7-Cyano-7-carbaguanine. 2 ATP + Ammonia + 7-Carboxy-7-carbaguanine <=> 2 AMP + 2 Diphosphate + 7-Cyano-7-carbaguanine (R09978, EC 6.3.4.20). Catalysed by 7-cyano-7-deazaguanine synthase: queC (RHD99_18880).
8) 7-Cyano-7-carbaguanine <=> 7-Aminomethyl-7-carbaguanine. 7-Aminomethyl-7-carbaguanine + 2 NADP+ <=> 7-Cyano-7-carbaguanine + 2 NADPH + 2 H+ (R07605, EC 1.7.1.13). Catalysed by 7-cyano-7-deazaguanine reductase: queF (RHD99_04275).

Reaction sequence 22:
1) Phosphoenolpyruvate + D-Erythrose 4-phosphate <=> 2-Dehydro-3-deoxy-D-arabino-heptonate 7-phosphate. Phosphoenolpyruvate + D-Erythrose 4-phosphate + H2O <=> 2-Dehydro-3-deoxy-D-arabino-heptonate 7-phosphate + Orthophosphate (R01826, EC 2.5.1.54). Catalysed by 3-deoxy-7-phosphoheptulonate synthase: aroG (RHD99_07165).
2) 2-Dehydro-3-deoxy-D-arabino-heptonate 7-phosphate <=> 3-Dehydroquinate. 2-Dehydro-3-deoxy-D-arabino-heptonate 7-phosphate <=> 3-Dehydroquinate + Orthophosphate (R03083, EC 4.2.3.4). Catalysed by 3-dehydroquinate synthase: aroB (RHD99_01575).
3) 3-Dehydroquinate <=> 3-Dehydroshikimate. 3-Dehydroquinate <=> 3-Dehydroshikimate + H2O (R03084, EC 4.2.1.10). Catalysed by 3-dehydroquinate dehydratase II: aroQ (RHD99_02145).
4) 3-Dehydroshikimate <=> Shikimate. Shikimate + NADP+ <=> 3-Dehydroshikimate + NADPH + H+ (R02413, EC 1.1.1.25). Catalysed by shikimate dehydrogenase: aroE (RHD99_02025).
5) Shikimate <=> Shikimate 3-phosphate. ATP + Shikimate <=> ADP + Shikimate 3-phosphate (R02412, EC 2.7.1.71). Catalysed by shikimate kinase: aroK (RHD99_01570), aroL (RHD99_19215).
6) Shikimate 3-phosphate <=> 5-O-(1-Carboxyvinyl)-3-phosphoshikimate. Phosphoenolpyruvate + Shikimate 3-phosphate <=> Orthophosphate + 5-O-(1-Carboxyvinyl)-3-phosphoshikimate (R03460, EC 2.5.1.19). Catalysed by 3-phosphoshikimate 1-carboxyvinyltransferase: aroA (RHD99_16510).
7) 5-O-(1-Carboxyvinyl)-3-phosphoshikimate <=> Chorismate. 5-O-(1-Carboxyvinyl)-3-phosphoshikimate <=> Chorismate + Orthophosphate (R01714, EC 4.2.3.5). Catalysed by chorismate synthase: aroC (RHD99_06695).

Reaction sequence 23 (genes listed for only part of it):
1) Sulfur-carrier protein <=> Adenylyl-[sulfur-carrier protein]. Reaction R07459.
2) Adenylyl-[sulfur-carrier protein] <=> Thiocarboxy-[sulfur-carrier protein]. [Enzyme]-S-sulfanylcysteine + Adenylyl-[sulfur-carrier protein] + Reduced acceptor <=> AMP + Thiocarboxy-[sulfur-carrier protein] + [Enzyme]-cysteine + Acceptor (R07461, EC 2.8.1.4). Catalysed by tRNA uracil 4-sulfurtransferase: thiI (RHD99_18985).
3) New starting compound: L-Tyrosine <=> Iminoglycine. L-Tyrosine + S-Adenosyl-L-methionine + Reduced acceptor <=> Iminoglycine + 4-Cresol + 5'-Deoxyadenosine + L-Methionine + Acceptor (R10246, EC 4.1.99.19). Catalysed by 2-iminoacetate synthase: thiH (RHD99_22520).
4) 1-Deoxy-D-xylulose 5-phosphate + Iminoglycine + Thiocarboxy-[sulfur-carrier protein] <=> 2-[(2R,5Z)-2-Carboxy-4-methylthiazol-5(2H)-ylidene]ethyl phosphate. 1-Deoxy-D-xylulose 5-phosphate + Iminoglycine + Thiocarboxy-[sulfur-carrier protein] <=> 2-[(2R,5Z)-2-Carboxy-4-methylthiazol-5(2H)-ylidene]ethyl phosphate + Sulfur-carrier protein + 2 H2O (R10247, EC 2.8.1.10). Catalysed by thiazole synthase: thiG (RHD99_22515).
5) 2-[(2R,5Z)-2-Carboxy-4-methylthiazol-5(2H)-ylidene]ethyl phosphate <=> 2-(2-Carboxy-4-methylthiazol-5-yl)ethyl phosphate. Reaction R09977.
6) New starting compound: Aminoimidazole ribotide <=> 4-Amino-2-methyl-5-(phosphooxymethyl)pyrimidine. Aminoimidazole ribotide + S-Adenosyl-L-methionine <=> 4-Amino-2-methyl-5-(phosphooxymethyl)pyrimidine + 5'-Deoxyadenosine + L-Methionine + Formate + CO (R03472, EC 4.1.99.17). Catalysed by phosphomethylpyrimidine synthase: thiC (RHD99_22495).
7) 4-Amino-2-methyl-5-(phosphooxymethyl)pyrimidine <=> 4-Amino-5-hydroxymethyl-2-methylpyrimidine diphosphate. ATP + 4-Amino-2-methyl-5-(phosphooxymethyl)pyrimidine <=> ADP + 4-Amino-5-hydroxymethyl-2-methylpyrimidine diphosphate (R04509, EC 2.7.4.7). Catalysed by hydroxymethylpyrimidine/phosphomethylpyrimidine kinase: thiD (RHD99_07820).
8) 4-Amino-5-hydroxymethyl-2-methylpyrimidine diphosphate + 2-(2-Carboxy-4-methylthiazol-5-yl)ethyl phosphate <=> Thiamin monophosphate. 4-Amino-5-hydroxymethyl-2-methylpyrimidine diphosphate + 2-(2-Carboxy-4-methylthiazol-5-yl)ethyl phosphate <=> Thiamin monophosphate + Diphosphate + CO2 (R10712, EC 2.5.1.3). Catalysed by thiamine-phosphate pyrophosphorylase: thiE (RHD99_22500).
9) Thiamin monophosphate <=> Thiamin diphosphate. ATP + Thiamin monophosphate <=> ADP + Thiamin diphosphate (R00617, EC 2.7.4.16). Catalysed by thiamine-monophosphate kinase: thiL (RHD99_19015).

Reaction sequence 24:
1) D-Erythrose 4-phosphate <=> 4-Phospho-D-erythronate. D-Erythrose 4-phosphate + NAD+ + H2O <=> 4-Phospho-D-erythronate + NADH + H+ (R01825, EC 1.2.1.72). Catalysed by D-erythrose 4-phosphate dehydrogenase: epd (RHD99_03615).
2) 4-Phospho-D-erythronate <=> 2-Oxo-3-hydroxy-4-phosphobutanoate. 4-Phospho-D-erythronate + NAD+ <=> 2-Oxo-3-hydroxy-4-phosphobutanoate + NADH + H+ (R04210, EC 1.1.1.290). Catalysed by erythronate-4-phosphate dehydrogenase: pdxB (RHD99_06740).
3) 2-Oxo-3-hydroxy-4-phosphobutanoate <=> O-Phospho-4-hydroxy-L-threonine. O-Phospho-4-hydroxy-L-threonine + 2-Oxoglutarate <=> 2-Oxo-3-hydroxy-4-phosphobutanoate + L-Glutamate (R05085, EC 2.6.1.52). Catalysed by phosphoserine aminotransferase: serC (RHD99_16515).
4) O-Phospho-4-hydroxy-L-threonine <=> 2-Amino-3-oxo-4-phosphonooxybutyrate. O-Phospho-4-hydroxy-L-threonine + NAD+ <=> 2-Amino-3-oxo-4-phosphonooxybutyrate + NADH + H+ (R05681, EC 1.1.1.262). Catalysed by 4-hydroxythreonine-4-phosphate dehydrogenase: pdxA (RHD99_03390).
5) 2-Amino-3-oxo-4-phosphonooxybutyrate <=> 3-Amino-2-oxopropyl phosphate. 2-Amino-3-oxo-4-phosphonooxybutyrate <=> 3-Amino-2-oxopropyl phosphate + CO2 (R07406, EC 1.1.1.262). Catalysed by 4-hydroxythreonine-4-phosphate dehydrogenase: pdxA.
6) 3-Amino-2-oxopropyl phosphate <=> Pyridoxine phosphate. 3-Amino-2-oxopropyl phosphate + 1-Deoxy-D-xylulose 5-phosphate <=> Pyridoxine phosphate + Orthophosphate + 2 H2O (R05838, EC 2.6.99.2). Catalysed by pyridoxine 5-phosphate synthase: pdxJ (RHD99_05615).
7) Pyridoxine phosphate <=> Pyridoxal phosphate. Pyridoxine phosphate + Oxygen <=> Hydrogen peroxide + Pyridoxal phosphate (R00278, EC 1.4.3.5). Catalysed by pyridoxamine 5'-phosphate oxidase: pdxH (RHD99_10615).

Reaction sequence 25:
1) D-Fructose 6-phosphate <=> D-Glucosamine 6-phosphate. L-Glutamine + D-Fructose 6-phosphate <=> L-Glutamate + D-Glucosamine 6-phosphate (R00768, EC 2.6.1.16). Catalysed by glutamine---fructose-6-phosphate transaminase (isomerizing): glmS (RHD99_23850).
2) D-Glucosamine 6-phosphate <=> alpha-D-Glucosamine 1-phosphate. alpha-D-Glucosamine 1-phosphate <=> D-Glucosamine 6-phosphate (R02060, EC 5.4.2.10). Catalysed by phosphoglucosamine mutase: glmM (RHD99_02490).
3) alpha-D-Glucosamine 1-phosphate <=> N-Acetyl-alpha-D-glucosamine 1-phosphate. Acetyl-CoA + alpha-D-Glucosamine 1-phosphate <=> CoA + N-Acetyl-alpha-D-glucosamine 1-phosphate (R05332, EC 2.3.1.157). Catalysed by bifunctional UDP-N-acetylglucosamine pyrophosphorylase / glucosamine-1-phosphate N-acetyltransferase: glmU (RHD99_23845).
4) N-Acetyl-alpha-D-glucosamine 1-phosphate <=> UDP-N-acetyl-alpha-D-glucosamine. UTP + N-Acetyl-alpha-D-glucosamine 1-phosphate <=> Diphosphate + UDP-N-acetyl-alpha-D-glucosamine (R00416, EC 2.7.7.23). Catalysed by bifunctional UDP-N-acetylglucosamine pyrophosphorylase / glucosamine-1-phosphate N-acetyltransferase: glmU.
5) UDP-N-acetyl-alpha-D-glucosamine <=> UDP-N-acetyl-3-(1-carboxyvinyl)-D-glucosamine. Phosphoenolpyruvate + UDP-N-acetyl-alpha-D-glucosamine <=> UDP-N-acetyl-3-(1-carboxyvinyl)-D-glucosamine + Orthophosphate (R00660, EC 2.5.1.7). Catalysed by UDP-N-acetylglucosamine 1-carboxyvinyltransferase: murA (RHD99_02415).
6) UDP-N-acetyl-3-(1-carboxyvinyl)-D-glucosamine <=> UDP-N-acetylmuramate. UDP-N-acetylmuramate + NAD+ <=> UDP-N-acetyl-3-(1-carboxyvinyl)-D-glucosamine + NADH + H+ (R03191, EC 1.3.1.98). Catalysed by UDP-N-acetylmuramate dehydrogenase: murB (RHD99_22635). Alternatively: UDP-N-acetylmuramate + NADP+ <=> UDP-N-acetyl-3-(1-carboxyvinyl)-D-glucosamine + NADPH + H+ (R03192, EC 1.3.1.98). Catalysed by UDP-N-acetylmuramate dehydrogenase: murB.

Reaction sequence 26 (genes listed for only part of it):
1) GTP <=> 2,5-Diamino-6-(5-phospho-D-ribosylamino)pyrimidin-4(3H)-one. GTP + 4 H2O <=> Formate + 2,5-Diamino-6-(5-phospho-D-ribosylamino)pyrimidin-4(3H)-one + 2 Orthophosphate (R00425, EC 3.5.4.25). Catalysed by GTP cyclohydrolase II: ribA (RHD99_10895).
2) 2,5-Diamino-6-(5-phospho-D-ribosylamino)pyrimidin-4(3H)-one <=> 5-Amino-6-(5'-phosphoribosylamino)uracil. 2,5-Diamino-6-(5-phospho-D-ribosylamino)pyrimidin-4(3H)-one + H2O <=> 5-Amino-6-(5'-phosphoribosylamino)uracil + Ammonia (R03459, EC 3.5.4.26). Catalysed by diaminohydroxyphosphoribosylaminopyrimidine deaminase / 5-amino-6-(5-phosphoribosylamino)uracil reductase: ribD (RHD99_19030).
3) 5-Amino-6-(5'-phosphoribosylamino)uracil <=> 5-Amino-6-(5'-phospho-D-ribitylamino)uracil. 5-Amino-6-(5'-phospho-D-ribitylamino)uracil + NADP+ <=> 5-Amino-6-(5'-phosphoribosylamino)uracil + NADPH + H+ (R03458, EC 1.1.1.193). Catalysed by diaminohydroxyphosphoribosylaminopyrimidine deaminase / 5-amino-6-(5-phosphoribosylamino)uracil reductase: ribD.
4) 5-Amino-6-(5'-phospho-D-ribitylamino)uracil <=> 5-Amino-6-(1-D-ribitylamino)uracil. 5-Amino-6-(5'-phospho-D-ribitylamino)uracil + H2O <=> 5-Amino-6-(1-D-ribitylamino)uracil + Orthophosphate (R07280, EC 3.1.3.104). Catalysed by FMN hydrolase / 5-amino-6-(5-phospho-D-ribitylamino)uracil phosphatase: yigB (RHD99_22865).
5) New starting compound: D-Ribulose 5-phosphate <=> L-3,4-Dihydroxybutan-2-one 4-phosphate. D-Ribulose 5-phosphate <=> L-3,4-Dihydroxybutan-2-one 4-phosphate + Formate (R07281, EC 4.1.99.12). Catalysed by 3,4-dihydroxy 2-butanone 4-phosphate synthase: ribB (RHD99_20445).
6) 5-Amino-6-(1-D-ribitylamino)uracil + L-3,4-Dihydroxybutan-2-one 4-phosphate <=> 6,7-Dimethyl-8-(D-ribityl)lumazine. 5-Amino-6-(1-D-ribitylamino)uracil + L-3,4-Dihydroxybutan-2-one 4-phosphate <=> 6,7-Dimethyl-8-(D-ribityl)lumazine + 2 H2O + Orthophosphate (R04457, EC 2.5.1.78). Catalysed by 6,7-dimethyl-8-ribityllumazine synthase: ribE (RHD99_19025).
7) 6,7-Dimethyl-8-(D-ribityl)lumazine <=> Riboflavin. Reaction R00066.
8) Riboflavin <=> FMN. Reaction R00549.
9) FMN <=> FAD. Reaction R00161.

Reaction sequence 27:
1) Acetyl-CoA + Oxaloacetate <=> Citrate. Reaction R00351 (gltA), as in step 1 of reaction sequence 4.
2) Citrate <=> cis-Aconitate. Reaction R01325 (acnB, acnA), as in step 2 of reaction sequence 4.
3) cis-Aconitate <=> Isocitrate. Reaction R01900 (acnB, acnA), as in step 2 of reaction sequence 4.
4) Isocitrate <=> Glyoxylate. Isocitrate <=> Succinate + Glyoxylate (R00479, EC 4.1.3.1). Catalysed by isocitrate/methylisocitrate lyase: aceA (RHD99_22420).
5) Acetyl-CoA + Glyoxylate <=> (S)-Malate. (S)-Malate + CoA <=> Acetyl-CoA + H2O + Glyoxylate (R00472, EC 2.3.3.9). Catalysed by malate synthase: aceB (RHD99_22425).
6) (S)-Malate <=> Oxaloacetate. Reaction R00342 (mdh), as in step 10 of reaction sequence 4.

Reaction sequence 28:
1) UDP <=> dUDP. Reaction R02018 (nrdE, nrdA, nrdF, nrdB), as in step 7 of reaction sequence 17.
2) dUDP <=> dUTP. Reaction R02331 (ndk), as in step 8 of reaction sequence 17.
3) dUTP <=> dUMP. dUTP + H2O <=> dUMP + Diphosphate (R02100, EC 3.6.1.23). Catalysed by dUTP diphosphatase: dut (RHD99_23535).
4) dUMP <=> dTMP. dUMP + 5,10-Methylenetetrahydrofolate <=> Dihydrofolate + dTMP (R02101, EC 2.1.1.45). Catalysed by thymidylate synthase: thyA (RHD99_04130).
5) dTMP <=> dTDP. ATP + dTMP <=> ADP + dTDP (R02094, EC 2.7.4.9). Catalysed by dTMP kinase: tmk (RHD99_15275).
6) dTDP <=> dTTP. ATP + dTDP <=> ADP + dTTP (R02093, EC 2.7.4.6). Catalysed by nucleoside-diphosphate kinase: ndk.

Reaction sequence 29:
1) IMP <=> Xanthosine 5'-phosphate. IMP + NAD+ + H2O <=> Xanthosine 5'-phosphate + NADH + H+ (R01130, EC 1.1.1.205). Catalysed by IMP dehydrogenase: guaB (RHD99_05880).
2) Xanthosine 5'-phosphate <=> GMP. ATP + Xanthosine 5'-phosphate + Ammonia <=> AMP + Diphosphate + GMP (R01230, EC 6.3.5.2). Catalysed by GMP synthase (glutamine-hydrolysing): guaA (RHD99_05885). Alternatively: ATP + Xanthosine 5'-phosphate + L-Glutamine + H2O <=> AMP + Diphosphate + GMP + L-Glutamate (R01231, EC 6.3.5.2). Catalysed by GMP synthase (glutamine-hydrolysing): guaA.
3) GMP <=> GDP. ATP + GMP <=> ADP + GDP (R00332, EC 2.7.4.8). Catalysed by guanylate kinase: gmk (RHD99_23570).
4) GDP <=> GTP. ATP + GDP <=> ADP + GTP (R00330, EC 2.7.4.6). Catalysed by nucleoside-diphosphate kinase: ndk.

Reaction sequence 30:
1) UMP <=> UDP. ATP + UMP <=> ADP + UDP (R00158, EC 2.7.4.22). Catalysed by uridylate kinase: pyrH (RHD99_19720).
2) UDP <=> UTP. ATP + UDP <=> ADP + UTP (R00156, EC 2.7.4.6). Catalysed by nucleoside-diphosphate kinase: ndk.
3) UTP <=> CTP. ATP + UTP + Ammonia <=> ADP + Orthophosphate + CTP (R00571, EC 6.3.4.2). Catalysed by CTP synthase: pyrG (RHD99_04355). Alternatively: ATP + UTP + L-Glutamine + H2O <=> ADP + Orthophosphate + CTP + L-Glutamate (R00573, EC 6.3.4.2). Catalysed by CTP synthase: pyrG.
4) CTP <=> CDP. ATP + CDP <=> ADP + CTP (R00570, EC 2.7.4.6). Catalysed by nucleoside-diphosphate kinase: ndk.

Reaction sequence 31:
1) Sedoheptulose 7-phosphate <=> D-glycero-beta-D-manno-Heptose 7-phosphate (R05645, EC 5.3.1.28). Catalysed by D-sedoheptulose 7-phosphate isomerase: lpcA (RHD99_19415).
2) D-glycero-beta-D-manno-Heptose 7-phosphate <=> D-glycero-beta-D-manno-Heptose 1,7-bisphosphate. ATP + D-glycero-beta-D-manno-Heptose 7-phosphate <=> ADP + D-glycero-beta-D-manno-Heptose 1,7-bisphosphate (R05646, EC 2.7.1.167). Catalysed by D-beta-D-heptose 7-phosphate kinase / D-beta-D-heptose 1-phosphate adenosyltransferase: hldE (RHD99_20455).
3) D-glycero-beta-D-manno-Heptose 1,7-bisphosphate <=> D-glycero-beta-D-manno-Heptose 1-phosphate. D-glycero-beta-D-manno-Heptose 1,7-bisphosphate + H2O <=> D-glycero-beta-D-manno-Heptose 1-phosphate + Orthophosphate (R05647, EC 3.1.3.82). Catalysed by D-glycero-D-manno-heptose 1,7-bisphosphate phosphatase: gmhB (RHD99_19570).
4) D-glycero-beta-D-manno-Heptose 1-phosphate <=> ADP-D-glycero-beta-D-manno-heptose. ATP + D-glycero-beta-D-manno-Heptose 1-phosphate <=> Diphosphate + ADP-D-glycero-beta-D-manno-heptose (R05644, EC 2.7.7.70). Catalysed by D-beta-D-heptose 7-phosphate kinase / D-beta-D-heptose 1-phosphate adenosyltransferase: hldE.
5) ADP-D-glycero-beta-D-manno-heptose <=> ADP-L-glycero-beta-D-manno-heptose (R05176, EC 5.1.3.20). Catalysed by ADP-L-glycero-D-manno-heptose 6-epimerase: rfaD (RHD99_23440).

Reaction sequence 32:
1) L-Aspartate <=> Iminoaspartate. L-Aspartate + Oxygen <=> Iminoaspartate + Hydrogen peroxide (R00481, EC 1.4.3.16). Catalysed by L-aspartate oxidase: nadB (RHD99_05290).
2) Iminoaspartate <=> Quinolinate. Quinolinate + 2 H2O + Orthophosphate <=> Iminoaspartate + Glycerone phosphate (R04292, EC 2.5.1.72). Catalysed by quinolinate synthase: nadA (RHD99_07145).
3) Quinolinate <=> Nicotinate D-ribonucleotide. Nicotinate D-ribonucleotide + Diphosphate + CO2 <=> Quinolinate + 5-Phospho-alpha-D-ribose 1-diphosphate (R03348, EC 2.4.2.19). Catalysed by nicotinate-nucleotide pyrophosphorylase (carboxylating): nadC (RHD99_19985).
4) Nicotinate D-ribonucleotide <=> Deamino-NAD+. ATP + Nicotinate D-ribonucleotide <=> Diphosphate + Deamino-NAD+ (R03005, EC 2.7.7.1, 2.7.7.18). Catalysed by nicotinate-nucleotide adenylyltransferase: nadD (RHD99_17730); HTH-type transcriptional regulator, transcriptional repressor of NAD biosynthesis genes: nadR (RHD99_03070).
5) Deamino-NAD+ <=> NAD+. ATP + Deamino-NAD+ + Ammonia <=> AMP + Diphosphate + NAD+ (R00189, EC 6.3.1.5). Catalysed by NAD+ synthase: nadE (RHD99_14440).

Reaction sequence 33:
1) D-Fructose 6-phosphate + D-Glyceraldehyde 3-phosphate <=> D-Erythrose 4-phosphate + D-Xylulose 5-phosphate (R01067, EC 2.2.1.1). Catalysed by transketolase: tkt (RHD99_03570), tkt (RHD99_06095).
2) D-Erythrose 4-phosphate + D-Fructose 6-phosphate <=> Sedoheptulose 7-phosphate + D-Glyceraldehyde 3-phosphate. Sedoheptulose 7-phosphate + D-Glyceraldehyde 3-phosphate <=> D-Erythrose 4-phosphate + D-Fructose 6-phosphate (R08575, EC 2.2.1.2). Catalysed by transaldolase: tal (RHD99_03190), tal (RHD99_06100).
3) Sedoheptulose 7-phosphate + D-Glyceraldehyde 3-phosphate <=> D-Ribose 5-phosphate + D-Xylulose 5-phosphate (R01641, EC 2.2.1.1). Catalysed by transketolase: tkt.
4) D-Xylulose 5-phosphate <=> D-Ribulose 5-phosphate. D-Ribulose 5-phosphate <=> D-Xylulose 5-phosphate (R01529, EC 5.1.3.1). Catalysed by ribulose-phosphate 3-epimerase: rpe (RHD99_01590).
5) D-Ribulose 5-phosphate <=> D-Ribose 5-phosphate. D-Ribose 5-phosphate <=> D-Ribulose 5-phosphate (R01056, EC 5.3.1.6). Catalysed by ribose 5-phosphate isomerase A: rpiA (RHD99_03675).

Reaction sequence 34:
1) Pantothenate <=> D-4'-Phosphopantothenate. ATP + Pantothenate <=> ADP + D-4'-Phosphopantothenate (R03018, EC 2.7.1.33). Catalysed by type I pantothenate kinase: coaA (RHD99_22625).
2) D-4'-Phosphopantothenate <=> (R)-4'-Phosphopantothenoyl-L-cysteine. CTP + D-4'-Phosphopantothenate + L-Cysteine <=> CMP + Diphosphate + (R)-4'-Phosphopantothenoyl-L-cysteine (R04231, EC 6.3.2.5). Catalysed by phosphopantothenoylcysteine decarboxylase / phosphopantothenate---cysteine ligase: coaBC (RHD99_23530).
3) (R)-4'-Phosphopantothenoyl-L-cysteine <=> Pantetheine 4'-phosphate. (R)-4'-Phosphopantothenoyl-L-cysteine <=> Pantetheine 4'-phosphate + CO2 (R03269, EC 4.1.1.36). Catalysed by phosphopantothenoylcysteine decarboxylase / phosphopantothenate---cysteine ligase: coaBC.
4) Pantetheine 4'-phosphate <=> Dephospho-CoA. ATP + Pantetheine 4'-phosphate <=> Diphosphate + Dephospho-CoA (R03035, EC 2.7.7.3). Catalysed by pantetheine-phosphate adenylyltransferase: coaD (RHD99_23505).
5) Dephospho-CoA <=> CoA. ATP + Dephospho-CoA <=> ADP + CoA (R00130, EC 2.7.1.24). Catalysed by dephospho-CoA kinase: coaE (RHD99_20010).

Reaction sequence 35:
1) Pimeloyl-[acyl-carrier protein] <=> 8-Amino-7-oxononanoate. Pimeloyl-[acyl-carrier protein] + L-Alanine <=> 8-Amino-7-oxononanoate + Acyl-carrier protein + CO2 (R10124, EC 2.3.1.47). Catalysed by 8-amino-7-oxononanoate synthase: bioF (RHD99_17235).
2) New starting compound: Pimeloyl-CoA <=> 8-Amino-7-oxononanoate. Pimeloyl-CoA + L-Alanine <=> 8-Amino-7-oxononanoate + CoA + CO2 (R03210, EC 2.3.1.47). Catalysed by 8-amino-7-oxononanoate synthase: bioF.
3) 8-Amino-7-oxononanoate <=> 7,8-Diaminononanoate. S-Adenosyl-L-methionine + 8-Amino-7-oxononanoate <=> S-Adenosyl-4-methylthio-2-oxobutanoate + 7,8-Diaminononanoate (R03231, EC 2.6.1.62). Catalysed by adenosylmethionine---8-amino-7-oxononanoate aminotransferase: bioA (RHD99_17245).
4) 7,8-Diaminononanoate <=> Dethiobiotin. ATP + 7,8-Diaminononanoate + CO2 <=> ADP + Orthophosphate + Dethiobiotin (R03182, EC 6.3.3.3). Catalysed by dethiobiotin synthetase: bioD (RHD99_12850), bioD (RHD99_17225).
5) Dethiobiotin <=> Biotin. Dethiobiotin + Sulfur donor + 2 S-Adenosyl-L-methionine + 2 e- + 2 H+ <=> Biotin + 2 L-Methionine + 2 5'-Deoxyadenosine (R01078, EC 2.8.1.6). Catalysed by biotin synthase: bioB (RHD99_17240).

Reaction sequence 36:
1) GTP <=> (8S)-3',8-Cyclo-7,8-dihydroguanosine 5'-triphosphate. GTP + S-Adenosyl-L-methionine + Reduced acceptor <=> (8S)-3',8-Cyclo-7,8-dihydroguanosine 5'-triphosphate + 5'-Deoxyadenosine + L-Methionine + Acceptor (R09394, EC 4.1.99.22). Catalysed by GTP 3',8-cyclase: moaA (RHD99_17195).
2) (8S)-3',8-Cyclo-7,8-dihydroguanosine 5'-triphosphate <=> Precursor Z. (8S)-3',8-Cyclo-7,8-dihydroguanosine 5'-triphosphate + H2O <=> Precursor Z + Diphosphate (R11372, EC 4.6.1.17). Catalysed by cyclic pyranopterin monophosphate synthase: moaC (RHD99_17185).
3) Precursor Z <=> Molybdopterin. Precursor Z + 2 Thiocarboxy-[sulfur-carrier protein] <=> Molybdopterin + 2 Sulfur-carrier protein (R09395, EC 2.8.1.12). Catalysed by molybdopterin synthase catalytic subunit: moaE (RHD99_17175).
4) Molybdopterin <=> Adenylated molybdopterin. ATP + Molybdopterin <=> Diphosphate + Adenylated molybdopterin (R09726, EC 2.7.7.75). Catalysed by molybdopterin adenylyltransferase: moaB (RHD99_17190); molybdopterin adenylyltransferase: mog (RHD99_03195).
5) Adenylated molybdopterin <=> Molybdoenzyme molybdenum cofactor. Adenylated molybdopterin + Molybdate <=> Molybdoenzyme molybdenum cofactor + AMP + H2O (R09735, EC 2.10.1.1). Catalysed by molybdopterin molybdotransferase: moeA (RHD99_07555).

Reaction sequence 37 (genes listed for only part of it):
1) L-Lysine <=> Cadaverine. Reaction R00462.
2) Cadaverine <=> 5-Aminopentanal. Cadaverine + 2-Oxoglutarate <=> 5-Aminopentanal + L-Glutamate (R12214, EC 2.6.1.82). Catalysed by putrescine aminotransferase: ygjG (RHD99_02825).
3) 5-Aminopentanal <=> 5-Aminopentanoate. 5-Aminopentanal + NAD+ + H2O <=> 5-Aminopentanoate + NADH + H+ (R12215, EC 1.2.1.19). Catalysed by aminobutyraldehyde dehydrogenase: patD (RHD99_10325), patD (RHD99_11485).
4) 5-Aminopentanoate <=> 5-Oxopentanoate. 5-Aminopentanoate + 2-Oxoglutarate <=> 5-Oxopentanoate + L-Glutamate (R02274, EC 2.6.1.48). Catalysed by 4-aminobutyrate aminotransferase / (S)-3-amino-2-methylpropionate transaminase / 5-aminovalerate transaminase: gabT (RHD99_08180).
5) 5-Oxopentanoate <=> Glutarate. Reaction R02401.
6) Glutarate + 2-Oxoglutarate <=> (S)-2-Hydroxyglutarate + Succinate. Glutarate + 2-Oxoglutarate + Oxygen <=> (S)-2-Hydroxyglutarate + Succinate + CO2 (R12216, EC 1.14.11.64). Catalysed by glutarate dioxygenase: glaH (RHD99_10335).
7) (S)-2-Hydroxyglutarate <=> 2-Oxoglutarate. (S)-2-Hydroxyglutarate + Quinone <=> 2-Oxoglutarate + Hydroquinone (R12217, EC 1.1.5.13). Catalysed by (S)-2-hydroxyglutarate dehydrogenase: lhgO (RHD99_10340).

Reaction sequence 38 (genes listed for only part of it):
1) Chorismate <=> Anthranilate. Chorismate + Ammonia <=> Anthranilate + Pyruvate + H2O (R00985, EC 4.1.3.27). Catalysed by anthranilate synthase/phosphoribosyltransferase: trpD (RHD99_10820). Alternatively: Chorismate + L-Glutamine <=> Anthranilate + Pyruvate + L-Glutamate (R00986, EC 4.1.3.27). Catalysed by anthranilate synthase/phosphoribosyltransferase: trpD.
2) Anthranilate <=> N-(5-Phospho-D-ribosyl)anthranilate. N-(5-Phospho-D-ribosyl)anthranilate + Diphosphate <=> Anthranilate + 5-Phospho-alpha-D-ribose 1-diphosphate (R01073, EC 2.4.2.18). Catalysed by anthranilate synthase/phosphoribosyltransferase: trpD.
3) N-(5-Phospho-D-ribosyl)anthranilate <=> 1-(2-Carboxyphenylamino)-1-deoxy-D-ribulose 5-phosphate. Reaction R03509.
4) 1-(2-Carboxyphenylamino)-1-deoxy-D-ribulose 5-phosphate <=> Indoleglycerol phosphate. Reaction R03508.
5) Indoleglycerol phosphate <=> L-Tryptophan. L-Serine + Indoleglycerol phosphate <=> L-Tryptophan + D-Glyceraldehyde 3-phosphate + H2O (R02722, EC 4.2.1.20). Catalysed by tryptophan synthase alpha chain: trpA (RHD99_10805).

Reaction sequence 39 (genes listed for only part of it):
1) L-Glutamate <=> N-Acetyl-L-glutamate. Acetyl-CoA + L-Glutamate <=> CoA + N-Acetyl-L-glutamate (R00259, EC 2.3.1.1). Catalysed by amino-acid N-acetyltransferase: argA (RHD99_04175).
2) N-Acetyl-L-glutamate <=> N-Acetyl-L-glutamate 5-phosphate. ATP + N-Acetyl-L-glutamate <=> ADP + N-Acetyl-L-glutamate 5-phosphate (R02649, EC 2.7.2.8). Catalysed by acetylglutamate kinase: argB (RHD99_23165).
3) N-Acetyl-L-glutamate 5-phosphate <=> N-Acetyl-L-glutamate 5-semialdehyde. N-Acetyl-L-glutamate 5-semialdehyde + Orthophosphate + NADP+ <=> N-Acetyl-L-glutamate 5-phosphate + NADPH + H+ (R03443, EC 1.2.1.38). Catalysed by N-acetyl-gamma-glutamyl-phosphate reductase: argC (RHD99_23170).
4) N-Acetyl-L-glutamate 5-semialdehyde <=> N-Acetylornithine. Reaction R02283.
5) N-Acetylornithine <=> L-Ornithine. N-Acetylornithine + H2O <=> Acetate + L-Ornithine (R00669, EC 3.5.1.16). Catalysed by acetylornithine deacetylase: argE (RHD99_23175).

Reaction sequence 40:
1) IMP <=> N6-(1,2-Dicarboxyethyl)-AMP. GTP + IMP + L-Aspartate <=> GDP + Orthophosphate + N6-(1,2-Dicarboxyethyl)-AMP (R01135, EC 6.3.4.4). Catalysed by adenylosuccinate synthase: RHD99_21425.
2) N6-(1,2-Dicarboxyethyl)-AMP <=> AMP. N6-(1,2-Dicarboxyethyl)-AMP <=> Fumarate + AMP (R01083, EC 4.3.2.2). Catalysed by adenylosuccinate lyase: RHD99_00435.
3) AMP <=> ADP. ATP + AMP <=> 2 ADP (R00127, EC 2.7.4.3). Catalysed by adenylate kinase: adk (RHD99_18630).
4) ADP <=> ATP. ATP + NDP <=> ADP + Nucleoside triphosphate (R00331, EC 2.7.4.6). Catalysed by nucleoside-diphosphate kinase: ndk.

Reaction sequence 41:
1) D-Ribulose 5-phosphate <=> D-Arabinose 5-phosphate. D-Arabinose 5-phosphate <=> D-Ribulose 5-phosphate (R01530, EC 5.3.1.13). Catalysed by arabinose-5-phosphate isomerase: kdsD (RHD99_02375).
2) D-Arabinose 5-phosphate <=> 3-Deoxy-D-manno-octulosonate 8-phosphate. 3-Deoxy-D-manno-octulosonate 8-phosphate + Orthophosphate <=> Phosphoenolpyruvate + D-Arabinose 5-phosphate + H2O (R03254, EC 2.5.1.55). Catalysed by 2-dehydro-3-deoxyphosphooctonate aldolase (KDO 8-P synthase): kdsA (RHD99_13185).

This pathway is Metabolic pathways - Buttiauxella selenatireducens.
KEGG pathway bsel01100
